A KEGG organism pathway
Organism: Haemophilus influenzae Hi375 (Prokaryotes > Bacteria > other Gammaproteobacteria > Haemophilus)
Derived from the reference map by orthology, which does not show that the pathway is active here.

[Genes]
  NF38_08710: amino acid ABC transporter substrate-binding protein [K02424]
  NF38_02410: RNA polymerase sigma factor RpoD [K03086]

The pathway described above: Flagellar assembly - Haemophilus influenzae Hi375
KEGG pathway hih02040
Class: Cellular Processes > Cell motility
